polyphosphate metabolism in an organism or community that the file does not name
Subsystem of Clostridium_sp_M62 (aitorres2/Analysis-of-Metabolic-Interactions-in-a-Synthetic-Consortium-Including-Butyrogenic-Gut-Microbes), a genome-scale metabolic model of an organism or community that the file does not name. It holds 3 reactions and 1 gene.

- PPi + ATP <-> ADP + Triphosphate in the cytosol. polyphosphate kinase (EC 2.7.4.1), encoded by contig_9_93552_91417.
- H2O + Guanosine 5'-triphosphate,3'-diphosphate -> Phosphate + H+ + Guanosine 3',5'-bis(diphosphate) in the cytosol. Guanosine 3'-diphosphate 5'-triphosphate 5'-phosphohydrolase (EC 3.6.1.40), no gene assigned.
- Phosphate + ATP -> PPi + ADP in the cytosol. polyphosphate kinase (EC 2.7.4.1), encoded by contig_9_93552_91417.